AGORA2 Salmonella enterica subsp enterica serovar Montevideo str 80959 06: Fatty acid oxidation
Organism: Salmonella enterica subsp enterica serovar Montevideo str 80959 06
10 reactions and 7 genes.

1. acetyl-CoA C-acyltransferase (butanoyl-CoA) (r) (ACACT2r), EC 2.3.1.16
   Acetyl-CoA + Butanoyl-CoA <-> 3-Oxohexanoyl-CoA + CoA  (cytosol)
   Genes: (SEEM906_RS30765 or SEEM906_RS44500) or (SEEM906_RS24410 or SEEM906_RS30765 or SEEM906_RS44500)

2. acetyl-CoA C-acyltransferase (hexanoyl-CoA) (r) (ACACT3r), EC 2.3.1.16
   Acetyl-CoA + Hexanoyl-CoA (n-C6:0CoA) <-> 3-Oxooctanoyl-CoA + CoA  (cytosol)
   Genes: SEEM906_RS44500 or SEEM906_RS30765

3. acetyl-CoA C-acyltransferase (octanoyl-CoA) (r) (ACACT4r), EC 2.3.1.16
   Acetyl-CoA + Octanoyl-CoA (n-C8:0CoA) <-> 3-Oxodecanoyl-CoA + CoA  (cytosol)
   Genes: SEEM906_RS44500 or SEEM906_RS30765

4. acetyl-CoA C-acyltransferase (decanoyl-CoA) (r) (ACACT5r), EC 2.3.1.16
   Acetyl-CoA + Decanoyl-CoA (n-C10:0CoA) <-> 3-Oxododecanoyl-CoA + CoA  (cytosol)
   Genes: SEEM906_RS30765 or SEEM906_RS44500

5. acetyl-CoA C-acyltransferase (dodecanoyl-CoA) (r) (ACACT6r), EC 2.3.1.16
   Acetyl-CoA + Dodecanoyl-CoA (n-C12:0CoA) <-> 3-Oxotetradecanoyl-CoA + CoA  (cytosol)
   Genes: SEEM906_RS30765 or SEEM906_RS44500

6. acetyl-CoA C-acyltransferase (tetradecanoyl-CoA) (r) (ACACT7r), EC 2.3.1.16
   Acetyl-CoA + Tetradecanoyl-CoA (n-C14:0CoA) <-> 3-oxopalmitoyl-CoA(4-) + CoA  (cytosol)
   Genes: SEEM906_RS44500 or SEEM906_RS30765

7. Acetyl Coenzyme A Acp Transacylase (ACOATA), EC 2.3.1.38
   acyl carrier protein + Acetyl-CoA <-> Acetyl-ACP + CoA  (cytosol)
   Genes: SEEM906_RS26400 and SEEM906_RS26420

8. Butyrobetainyl-CoA conversion to crotonobetainyl-CoA (BBTCOAOX)
   gamma-butyrobetainyl-CoA + NAD+ <-> crotonobetainyl-CoA + H+ + NADH  (cytosol)

9. crotonobetainyl-CoA: carnitine CoA transferase (CRNCBCT), EC 2.8.3.21
   L-Carnitine + crotonobetainyl-CoA <-> L-Carnitinyl-CoA + crotonobetaine  (cytosol)
   Genes: SEEM906_RS37845

10. Malonyl Coenzyme A-Acp Transacylase (MCOATA), EC 2.3.1.85
   acyl carrier protein + Malonyl-CoA <-> CoA + Malonyl-[acyl-carrier protein]  (cytosol)
   Genes: SEEM906_RS26415

Genes: SEEM906_RS30765, SEEM906_RS44500, SEEM906_RS24410, SEEM906_RS26400, SEEM906_RS26420, SEEM906_RS37845, SEEM906_RS26415